Starch and sucrose metabolism in Enterococcus faecalis T8
Subsystem of AGORA2 Enterococcus faecalis T8, a genome-scale metabolic model of Enterococcus faecalis T8, version 2.01. It holds 20 reactions and 20 genes.

1. 1,4-beta-D-Glucan glucohydrolase (BGLA), EC 3.2.1.21
   cellobiose + H2O => 2 D-glucose  (cytosol)
   Genes: EFYG_RS07450 or EFYG_RS07425 or EFYG_RS08835 or EFYG_RS06320 or WP_002388046.1
   MetaNetX MNXR6106

2. D Glucose 1 phosphate D glucose 1 phosphate 6 phosphotransferase (G1PPT)
   2 D-Glucose 1-phosphate + H+ <=> Alpha-D-Glucose 1,6-bisphosphate + D-glucose  (cytosol)
   Genes: WP_002385349.1
   MetaNetX MNXR93696

3. beta-glucosidase (methyl-alpha-D-glucoside) (MADGBG), EC 3.2.1.21
   H2O + alpha-Methyl-D-glucoside <=> D-glucose + methanol  (cytosol)
   Genes: EFYG_RS08835 or EFYG_RS07425 or EFYG_RS07450 or WP_002388046.1 or EFYG_RS06320
   MetaNetX MNXR94312

4. beta-glucosidase (MBDGBG), EC 3.2.1.21
   H2O + beta-Methylglucoside <=> D-glucose + methanol  (cytosol)
   Genes: EFYG_RS08835 or EFYG_RS07425 or EFYG_RS07450 or WP_002388046.1 or EFYG_RS06320
   MetaNetX MNXR94313

5. Maltose phosphorylase (MLTP4), EC 2.4.1.8
   Maltose + phosphate <=> beta D-Glucose 1-phosphate + D-glucose  (cytosol)
   Genes: unknown gene and (WP_002388480.1 or EFYG_RS13965)
   MetaNetX MNXR93724

6. alpha,alpha-Trehalose:orthophosphate beta-D-glucosyltransferase (TREGLUDR2), EC 2.4.1.64
   phosphate + Trehalose <=> beta D-Glucose 1-phosphate + D-glucose  (cytosol)
   Genes: (EFYG_RS13965 or WP_002388480.1) and unknown gene
   MetaNetX MNXR93767

7. Sucrose:sucrose 1F-beta-D-fructosyltransferase (S1FBFRCTSLT)
   2 Sucrose <=> 1F-beta-D-Fructosylsucrose + D-glucose  (cytosol)
   Genes: WP_002356538.1 or EFYG_RS12635

8. Maltodextrin glucosidase (dextrin) (DEXTRINASE), EC 3.2.1.20
   Dextrin + 5 H2O => 6 D-glucose  (cytosol)
   Genes: WP_002384602.1
   MetaNetX MNXR94314

9. beta-fructofuranosidase (FFSD), EC 3.2.1.26
   H2O + Sucrose 6-phosphate => D-Fructose + D-Glucose 6-phosphate  (cytosol)
   MetaNetX MNXR82862

10. trehalose 6-phosphate:phosphate b-D-glucosyltransferase (TRE6PPGT), EC 2.4.1.216
   phosphate + alpha,alpha-Trehalose 6-phosphate <=> D-Glucose 1-phosphate + D-Glucose 6-phosphate  (cytosol)
   Genes: EFYG_RS16970
   MetaNetX MNXR70913

11. 3 phospho D glyceroyl phosphate alpha D glucose 1 phosphate 6 phosphotransferase (G16BPSi)
   3-Phospho-D-glyceroyl phosphate + D-Glucose 1-phosphate => 3-Phospho-D-glycerate + Alpha-D-Glucose 1,6-bisphosphate  (cytosol)
   Genes: EFYG_RS06450

12. Isomaltose 6-alpha-D-glucanohydrolase (ISOMALT), EC 3.2.1.10
   H2O + Isomaltose, Brachiose => 2 D-glucose  (cytosol)
   Genes: WP_002384602.1
   MetaNetX MNXR93734

13. maltose-6-phosphate hydrolase (MALT6PH), EC 3.2.1.122
   H2O + Maltose 6-phosphate => D-Glucose 6-phosphate + D-glucose  (cytosol)
   MetaNetX MNXR93691

14. Maltodextrin glucosidase (maltoheptaose) (MLTG5), EC 3.2.1.1
   H2O + maltoheptaose => D-glucose + Maltohexaose  (cytosol)
   Genes: WP_002384602.1
   MetaNetX MNXR94230

15. Maltodextrin glucosidase (maltohexaose) (MLTG4), EC 3.2.1.1
   H2O + Maltohexaose => D-glucose + maltopentaose  (cytosol)
   Genes: WP_002384602.1
   MetaNetX MNXR94229

16. Maltodextrin glucosidase (maltopentaose) (MLTG3), EC 3.2.1.1
   H2O + maltopentaose => D-glucose + Maltotetraose  (cytosol)
   Genes: WP_002384602.1
   MetaNetX MNXR93798

17. Maltodextrin glucosidase (maltotetraose) (MLTG2), EC 3.2.1.1
   H2O + Maltotetraose => D-glucose + maltotriose  (cytosol)
   Genes: WP_002384602.1
   MetaNetX MNXR94228

18. Maltodextrin Glucosidase (Maltotriose) (MLTG1), EC 3.2.1.20
   H2O + maltotriose => D-glucose + Maltose  (cytosol)
   Genes: WP_002384602.1
   MetaNetX MNXR101619

19. Alpha-Glucosidase (MALT), EC 3.2.1.20
   H2O + Maltose => 2 D-glucose  (cytosol)
   Genes: WP_002384602.1 or (EFYG_RS07950 or WP_025187597.1) or WP_002384461.1
   KEGG R00028; MetaNetX MNXR101350

20. maltose O-acetyltransferase (MALTATr), EC 2.3.1.79
   Acetyl-CoA + Maltose <=> Acetyl-maltose + CoA  (cytosol)
   Genes: EFYG_RS06600 or WP_002363448.1 or EFYG_RS05375 or EFYG_RS18855
   MetaNetX MNXR3392